Fructose and mannose metabolism in an organism or community that the file does not name
Subsystem of Balneolota (hariszaf/metabolic_toy_model), a genome-scale metabolic model of an organism or community that the file does not name. It holds 11 reactions and 9 genes.
The model file names no subsystems; reactions are grouped by the subsystem or pathway that their identifiers have in BiGG, VMH, KEGG or MetaCyc, so a group may be only a fragment of its pathway.

1. ATP:D-fructose-1-phosphate 6-phosphotransferase (rxn01492_c0), EC 2.7.1.56
   ATP + D-fructose-1-phosphate => ADP + H+ + D-fructose-1,6-bisphosphate  (cytosol)
   Genes: ENSB:sY1gHF6fVyECxTs

2. GDP-L-fucose:NADP+ 4-oxidoreductase (3,5-epimerizing) (rxn03962_c0), EC 1.1.1.271
   NADP + GDP-L-fucose <=> NADPH + H+ + GDP-4-dehydro-D-rhamnose  (cytosol)
   Genes: ENSB:JDK_OuvkfQ_42fp or ENSB:I6s0gl462krtRy0

3. L-fucose aldose-ketose-isomerase (rxn02263_c0), EC 5.3.1.25, 5.3.1.3
   L-Fucose <=> L-Fuculose  (cytosol)
   Genes: ENSB:mRahlOlBM30ikFI

4. L-Rhamnose ketol-isomerase (rxn01761_c0), EC 5.3.1.14
   L-Rhamnose <=> L-Rhamnulose  (cytosol)
   Genes: ENSB:rdlhYGOCl_5friG

5. L-Rhamnose ketol-isomerase (rxn15337_c0), EC 5.3.1.14
   beta-L-Rhamnose <=> L-Rhamnulose  (cytosol)
   Genes: ENSB:rdlhYGOCl_5friG

6. L-Rhamnose ketol-isomerase (rxn15338_c0), EC 5.3.1.14
   alpha-L-Rhamnose <=> L-Rhamnulose  (cytosol)
   Genes: ENSB:rdlhYGOCl_5friG

7. L-Rhamnulose-1-phosphate lactaldehyde-lyase (rxn01621_c0), EC 4.1.2.19
   L-Rhamnulose 1-phosphate <=> Glycerone-phosphate + L-Lactaldehyde  (cytosol)
   Genes: ENSB:IaEMvlTB068oW-T and ENSB:IaEMvlTB068oW-T

8. D-Mannose 6-phosphate 1,6-phosphomutase (rxn01329_c0), EC 5.4.2.8
   D-mannose-6-phosphate <=> D-Mannose1-phosphate  (cytosol)
   Genes: ENSB:OXfGdYyq-tRoqch

9. GTP:alpha-D-mannose-1-phosphate guanylyltransferase (rxn00641_c0), EC 2.7.7.13
   GTP + D-Mannose1-phosphate => PPi + GDP-mannose  (cytosol)
   Genes: ENSB:xX4bf3UCV1yV9SH

10. GDP-mannose 4,6-hydro-lyase (GDP-4-dehydro-6-deoxy-D-mannose-forming) (rxn00642_c0), EC 4.2.1.47
   GDP-mannose => H2O + GDP-4-dehydro-D-rhamnose  (cytosol)
   Genes: ENSB:FNAaDSdNeBkD4ZD

11. GDP:D-mannose-1-phosphate guanylyltransferase (rxn00640_c0), EC 2.7.7.22
   GDP + D-Mannose1-phosphate => Phosphate + GDP-mannose  (cytosol)
   Genes: ENSB:xX4bf3UCV1yV9SH

Genes: ENSB:FNAaDSdNeBkD4ZD, ENSB:xX4bf3UCV1yV9SH, ENSB:sY1gHF6fVyECxTs, ENSB:JDK_OuvkfQ_42fp, ENSB:I6s0gl462krtRy0, ENSB:mRahlOlBM30ikFI, ENSB:rdlhYGOCl_5friG, ENSB:IaEMvlTB068oW-T, ENSB:OXfGdYyq-tRoqch